Pathway: Microbial metabolism in diverse environments - Lactococcus lactis subsp. lactis IO-1
KEGG pathway lls01120
Organism: Lactococcus lactis subsp. lactis IO-1 (Prokaryotes > Bacteria > Bacilli > Lactococcus)
Projected from a reference pathway through KEGG orthologs, so not all of it need apply to this organism.
Class: Pathway map

## Pentose phosphate pathway, oxidative phase, glucose-6P => ribulose-5P (module M00006, complete in this genome)
Step 1: beta-D-Glucose 6-phosphate <=> D-Glucono-1,5-lactone 6-phosphate. beta-D-Glucose 6-phosphate + NADP+ <=> D-Glucono-1,5-lactone 6-phosphate + NADPH + H+ (R02736, EC 1.1.1.363, 1.1.1.49). Catalysed by glucose-6-phosphate 1-dehydrogenase: zwf (lilo_2190). Alternatively: beta-D-Glucose 6-phosphate + NAD+ <=> D-Glucono-1,5-lactone 6-phosphate + NADH + H+ (R10907, EC 1.1.1.363). Catalysed by glucose-6-phosphate 1-dehydrogenase: zwf.
Step 2: D-Glucono-1,5-lactone 6-phosphate <=> 6-Phospho-D-gluconate. D-Glucono-1,5-lactone 6-phosphate + H2O <=> 6-Phospho-D-gluconate (R02035, EC 3.1.1.31). Catalysed by 6-phosphogluconolactonase: ywcC (lilo_2128).
Step 3: 6-Phospho-D-gluconate <=> D-Ribulose 5-phosphate. 6-Phospho-D-gluconate + NADP+ <=> D-Ribulose 5-phosphate + CO2 + NADPH + H+ (R01528, EC 1.1.1.44). Catalysed by 6-phosphogluconate dehydrogenase: gnd (lilo_0507), gntZ (lilo_2156). Alternatively: 6-Phospho-D-gluconate + NAD+ <=> D-Ribulose 5-phosphate + CO2 + NADH + H+ (R10221, EC 1.1.1.343). Catalysed by 6-phosphogluconate dehydrogenase: gnd, gntZ.

## Phosphate acetyltransferase-acetate kinase pathway, acetyl-CoA => acetate (module M00579, complete in this genome)
Step 1: Acetyl-CoA <=> Acetyl phosphate. Acetyl-CoA + Orthophosphate <=> CoA + Acetyl phosphate (R00230, EC 2.3.1.8). Catalysed by phosphate acetyltransferase: pta (lilo_1637).
Step 2: Acetyl phosphate <=> Acetate. ATP + Acetate <=> ADP + Acetyl phosphate (R00315, EC 2.7.2.1). Catalysed by acetate kinase: ackA2 (lilo_2001), ackA1 (lilo_2002).

## Pentose phosphate pathway (Pentose phosphate cycle) (module M00004, partly present)
Step 1: beta-D-Glucose 6-phosphate <=> D-Glucono-1,5-lactone 6-phosphate. Reaction R02736 (zwf), as in step 1 of module M00006. Alternatively: Reaction R10907 (zwf), as in step 1 of module M00006.
Step 2: D-Glucono-1,5-lactone 6-phosphate <=> 6-Phospho-D-gluconate. Reaction R02035 (ywcC), as in step 2 of module M00006.
Step 3: 6-Phospho-D-gluconate <=> D-Ribulose 5-phosphate. Reaction R01528 (gnd, gntZ), as in step 3 of module M00006. Alternatively: Reaction R10221 (gnd, gntZ), as in step 3 of module M00006.
Step 4: D-Ribulose 5-phosphate <=> D-Xylulose 5-phosphate (R01529, EC 5.1.3.1). Catalysed by ribulose-phosphate 3-epimerase: rpe (lilo_1930).
Step 5: From the product of step 3: D-Ribulose 5-phosphate <=> D-Ribose 5-phosphate. D-Ribose 5-phosphate <=> D-Ribulose 5-phosphate (R01056, EC 5.3.1.6). Catalysed by ribose 5-phosphate isomerase A: rpiA (lilo_2201).
Step 6: D-Ribose 5-phosphate + D-Xylulose 5-phosphate <=> Sedoheptulose 7-phosphate + D-Glyceraldehyde 3-phosphate. Sedoheptulose 7-phosphate + D-Glyceraldehyde 3-phosphate <=> D-Ribose 5-phosphate + D-Xylulose 5-phosphate (R01641, EC 2.2.1.1). Catalysed by transketolase: tkt (lilo_1549).
Step 7: Sedoheptulose 7-phosphate + D-Glyceraldehyde 3-phosphate <=> D-Erythrose 4-phosphate + D-Fructose 6-phosphate. Reaction R08575. No gene is listed for this step.
Step 8: D-Erythrose 4-phosphate + D-Xylulose 5-phosphate <=> D-Fructose 6-phosphate + D-Glyceraldehyde 3-phosphate. D-Fructose 6-phosphate + D-Glyceraldehyde 3-phosphate <=> D-Erythrose 4-phosphate + D-Xylulose 5-phosphate (R01067, EC 2.2.1.1). Catalysed by transketolase: tkt.
Step 9: D-Fructose 6-phosphate <=> alpha-D-Glucose 6-phosphate. alpha-D-Glucose 6-phosphate <=> D-Fructose 6-phosphate (R13199, EC 5.3.1.9). Catalysed by glucose-6-phosphate isomerase: pgiA (lilo_2140).
Step 10: alpha-D-Glucose 6-phosphate <=> beta-D-Glucose 6-phosphate (R02739, EC 5.3.1.9). Catalysed by glucose-6-phosphate isomerase: pgiA.

## Reductive pentose phosphate cycle (Calvin cycle) (module M00165, partly present)
Step 1: CO2 + D-Ribulose 1,5-bisphosphate <=> 3-Phospho-D-glycerate. Reaction R00024. No gene is listed for this step.
Step 2: 3-Phospho-D-glycerate <=> 3-Phospho-D-glyceroyl phosphate. ATP + 3-Phospho-D-glycerate <=> ADP + 3-Phospho-D-glyceroyl phosphate (R01512, EC 2.7.2.3). Catalysed by phosphoglycerate kinase: pgk (lilo_0202).
Step 3: 3-Phospho-D-glyceroyl phosphate <=> D-Glyceraldehyde 3-phosphate. D-Glyceraldehyde 3-phosphate + Orthophosphate + NAD+ <=> 3-Phospho-D-glyceroyl phosphate + NADH + H+ (R01061, EC 1.2.1.12). Catalysed by glyceraldehyde 3-phosphate dehydrogenase (phosphorylating): gapA (lilo_0448), gapB (lilo_2214).
Step 4: D-Glyceraldehyde 3-phosphate <=> Glycerone phosphate (R01015, EC 5.3.1.1). Catalysed by triosephosphate isomerase (TIM): tpiA (lilo_1035).
Step 5: D-Glyceraldehyde 3-phosphate + Glycerone phosphate <=> D-Fructose 1,6-bisphosphate. D-Fructose 1,6-bisphosphate <=> Glycerone phosphate + D-Glyceraldehyde 3-phosphate (R01068, EC 4.1.2.13). Catalysed by fructose-bisphosphate aldolase, class II: lilo_1276, fbaA (lilo_1913).
Step 6: D-Fructose 1,6-bisphosphate <=> D-Fructose 6-phosphate. D-Fructose 1,6-bisphosphate + H2O <=> D-Fructose 6-phosphate + Orthophosphate (R00762, EC 3.1.3.11). Catalysed by fructose-1,6-bisphosphatase III: fbp (lilo_0213).
Step 7: D-Fructose 6-phosphate + D-Glyceraldehyde 3-phosphate <=> D-Erythrose 4-phosphate + D-Xylulose 5-phosphate. Reaction R01067 (tkt), as in step 8 of module M00004.
Step 8: D-Erythrose 4-phosphate + Glycerone phosphate <=> Sedoheptulose 1,7-bisphosphate. Sedoheptulose 1,7-bisphosphate <=> Glycerone phosphate + D-Erythrose 4-phosphate (R01829, EC 4.1.2.13). Catalysed by fructose-bisphosphate aldolase, class II: lilo_1276, fbaA.
Step 9: From the product of step 7: D-Erythrose 4-phosphate + D-Fructose 6-phosphate <=> Sedoheptulose 7-phosphate + D-Glyceraldehyde 3-phosphate. Reaction R08575. No gene is listed for this step.
Step 10: From the product of step 8: Sedoheptulose 1,7-bisphosphate <=> Sedoheptulose 7-phosphate. Reaction R01845. No gene is listed for this step.
Step 11: Sedoheptulose 7-phosphate + D-Glyceraldehyde 3-phosphate <=> D-Ribose 5-phosphate + D-Xylulose 5-phosphate. Reaction R01641 (tkt), as in step 6 of module M00004.
Step 12: D-Ribose 5-phosphate <=> D-Ribulose 5-phosphate. Reaction R01056 (rpiA), as in step 5 of module M00004.
Step 13: From the product of step 11: D-Xylulose 5-phosphate <=> D-Ribulose 5-phosphate. Reaction R01529 (rpe), as in step 4 of module M00004.
Step 14: D-Ribulose 5-phosphate <=> D-Ribulose 1,5-bisphosphate. Reaction R01523. No gene is listed for this step.

## Semi-phosphorylative Entner-Doudoroff pathway, gluconate => glycerate-3P (module M00308, partly present)
Step 1: D-Gluconic acid <=> 2-Dehydro-3-deoxy-D-gluconate. Reaction R01538. No gene is listed for this step.
Step 2: 2-Dehydro-3-deoxy-D-gluconate <=> 2-Dehydro-3-deoxy-6-phospho-D-gluconate. ATP + 2-Dehydro-3-deoxy-D-gluconate <=> ADP + 2-Dehydro-3-deoxy-6-phospho-D-gluconate (R01541, EC 2.7.1.45). Catalysed by 2-dehydro-3-deoxygluconokinase: kdgK (lilo_1553).
Step 3: 2-Dehydro-3-deoxy-6-phospho-D-gluconate <=> D-Glyceraldehyde 3-phosphate + Pyruvate (R05605, EC 4.1.2.14). Catalysed by 2-dehydro-3-deoxyphosphogluconate aldolase / (4S)-4-hydroxy-2-oxoglutarate aldolase: kdgA (lilo_1552).
Step 4: D-Glyceraldehyde 3-phosphate <=> 3-Phospho-D-glyceroyl phosphate. Reaction R01061 (gapA, gapB), as in step 3 of module M00165.
Step 5: 3-Phospho-D-glyceroyl phosphate <=> 3-Phospho-D-glycerate. Reaction R01512 (pgk), as in step 2 of module M00165.

## Further reactions
- Acetyl-CoA <=> Malonyl-CoA. ATP + Acetyl-CoA + HCO3- <=> ADP + Orthophosphate + Malonyl-CoA (R00742, EC 6.4.1.2). Catalysed by acetyl-CoA carboxylase, biotin carboxylase subunit: accC (lilo_0709); acetyl-CoA carboxylase carboxyl transferase subunit alpha: accA (lilo_0711); acetyl-CoA carboxylase carboxyl transferase subunit beta: accD (lilo_0710); acetyl-CoA carboxylase biotin carboxyl carrier protein: accB (lilo_0707).
- Acetoacetyl-CoA <=> Acetyl-CoA. 2 Acetyl-CoA <=> CoA + Acetoacetyl-CoA (R00238, EC 2.3.1.9). Catalysed by acetyl-CoA C-acetyltransferase: thiL (lilo_1495), fadA (lilo_1766).
- 2-Hydroxymuconate <=> gamma-Oxalocrotonate (R03966, EC 5.3.2.6). Catalysed by 4-oxalocrotonate tautomerase: xylH (lilo_0461).
- Acetaldehyde <=> Acetyl-CoA. Acetaldehyde + CoA + NAD+ <=> Acetyl-CoA + NADH + H+ (R00228, EC 1.2.1.10). Catalysed by acetaldehyde dehydrogenase / alcohol dehydrogenase: adhE (lilo_2129).
- 2-Hydroxy-5-methyl-cis,cis-muconate <=> 2-Oxo-5-methyl-cis-muconate (R05389, EC 5.3.2.6). Catalysed by 4-oxalocrotonate tautomerase: xylH.
- Acetyl-CoA <=> Pyruvate. 2 Reduced ferredoxin + Acetyl-CoA + CO2 + 2 H+ <=> 2 Oxidized ferredoxin + Pyruvate + CoA (R01196, EC 1.2.7.1). Catalysed by pyruvate-ferredoxin/flavodoxin oxidoreductase: nifJ (lilo_0387).
- Acetyl-CoA <=> Pyruvate. Pyruvate + CoA + Oxidized flavodoxin <=> Acetyl-CoA + CO2 + Reduced flavodoxin (R10866, EC 1.2.8.1). Catalysed by pyruvate-ferredoxin/flavodoxin oxidoreductase: nifJ.
- Pyruvate <=> Oxaloacetate. ATP + Pyruvate + HCO3- <=> ADP + Orthophosphate + Oxaloacetate (R00344, EC 6.4.1.1). Catalysed by pyruvate carboxylase: pycA (lilo_0537).
- 2-Oxoglutarate <=> Isocitrate. Isocitrate + NADP+ <=> 2-Oxoglutarate + CO2 + NADPH + H+ (R00267, EC 1.1.1.42). Catalysed by isocitrate dehydrogenase: icd (lilo_0540).
- Isocitrate <=> cis-Aconitate. Isocitrate <=> cis-Aconitate + H2O (R01900, EC 4.2.1.3). Catalysed by aconitate hydratase: citB (lilo_0539).
- cis-Aconitate <=> Citrate. Citrate <=> cis-Aconitate + H2O (R01325, EC 4.2.1.3). Catalysed by aconitate hydratase: citB.
- Oxaloacetate + Acetyl-CoA <=> Citrate. Citrate + CoA <=> Acetyl-CoA + H2O + Oxaloacetate (R00351, EC 2.3.3.1, 2.3.3.5). Catalysed by citrate synthase: gltA (lilo_0538).
- Isocitrate <=> Oxalosuccinate. Isocitrate + NADP+ <=> Oxalosuccinate + NADPH + H+ (R01899, EC 1.1.1.42). Catalysed by isocitrate dehydrogenase: icd.
- Oxalosuccinate <=> 2-Oxoglutarate. Oxalosuccinate <=> 2-Oxoglutarate + CO2 (R00268, EC 1.1.1.42). Catalysed by isocitrate dehydrogenase: icd.
- 2-Oxoglutarate <=> L-Glutamate. L-Glutamate + NADP+ + H2O <=> 2-Oxoglutarate + Ammonia + NADPH + H+ (R00248, EC 1.4.1.13). Catalysed by glutamate synthase (NADPH) large chain: gltB (lilo_1231); glutamate synthase (NADPH) small chain: glnD (lilo_1230).
- Glycine <=> L-Serine. 5,10-Methylenetetrahydrofolate + Glycine + H2O <=> Tetrahydrofolate + L-Serine (R00945, EC 2.1.2.1). Catalysed by glycine hydroxymethyltransferase: glyA (lilo_0487).
- D-Glycerate <=> 2-Phospho-D-glycerate. D-Glycerate + ATP <=> 2-Phospho-D-glycerate + ADP (R08572, EC 2.7.1.165). Catalysed by glycerate 2-kinase: yihF (lilo_0792).
- 2-Phospho-D-glycerate <=> Phosphoenolpyruvate. 2-Phospho-D-glycerate <=> Phosphoenolpyruvate + H2O (R00658, EC 4.2.1.11). Catalysed by enolase 1/2/3: enoB (lilo_0231), enoA (lilo_0526).
- Formate + Tetrahydrofolate <=> 10-Formyltetrahydrofolate. Tetrahydrofolate + Formate + ATP <=> ADP + Orthophosphate + 10-Formyltetrahydrofolate (R00943, EC 6.3.4.3). Catalysed by formate--tetrahydrofolate ligase: fhs (lilo_0883).
- 10-Formyltetrahydrofolate <=> 5,10-Methenyltetrahydrofolate. 5,10-Methenyltetrahydrofolate + H2O <=> 10-Formyltetrahydrofolate + H+ (R01655, EC 3.5.4.9). Catalysed by methylenetetrahydrofolate dehydrogenase (NADP+) / methenyltetrahydrofolate cyclohydrolase: folD (lilo_0789).
- 5,10-Methenyltetrahydrofolate <=> 5,10-Methylenetetrahydrofolate. 5,10-Methylenetetrahydrofolate + NADP+ <=> 5,10-Methenyltetrahydrofolate + NADPH (R01220, EC 1.5.1.5). Catalysed by methylenetetrahydrofolate dehydrogenase (NADP+) / methenyltetrahydrofolate cyclohydrolase: folD.
- 5,10-Methylenetetrahydrofolate <=> 5-Methyltetrahydrofolate. 5-Methyltetrahydrofolate + NAD+ <=> 5,10-Methylenetetrahydrofolate + NADH + H+ (R07168, EC 1.5.1.54). Catalysed by methylenetetrahydrofolate reductase (NADH): metF (lilo_1192).
- L-Aspartate <=> 4-Phospho-L-aspartate. ATP + L-Aspartate <=> ADP + 4-Phospho-L-aspartate (R00480, EC 2.7.2.4). Catalysed by aspartate kinase: thrA (lilo_0672).
- 4-Phospho-L-aspartate <=> L-Aspartate 4-semialdehyde. L-Aspartate 4-semialdehyde + Orthophosphate + NADP+ <=> 4-Phospho-L-aspartate + NADPH + H+ (R02291, EC 1.2.1.11). Catalysed by aspartate-semialdehyde dehydrogenase: asd (lilo_1546).
- Ascorbate <=> L-Ascorbate 6-phosphate. Protein N(pi)-phospho-L-histidine + Ascorbate <=> Protein histidine + L-Ascorbate 6-phosphate (R07671, EC 2.7.1.194). Catalysed by ascorbate PTS system EIIC component: ulaA (lilo_1550).
- D-Galacturonate <=> D-Tagaturonate (R01983, EC 5.3.1.12). Catalysed by glucuronate isomerase: uxaC (lilo_1554).
- D-Fructose 6-phosphate <=> D-Fructose 1,6-bisphosphate. ATP + D-Fructose 6-phosphate <=> ADP + D-Fructose 1,6-bisphosphate (R00756, EC 2.7.1.11). Catalysed by 6-phosphofructokinase 1: pfk (lilo_1307).
- (Z)-But-2-ene-1,2,3-tricarboxylate <=> (2S,3R)-3-Hydroxybutane-1,2,3-tricarboxylate. (2S,3R)-3-Hydroxybutane-1,2,3-tricarboxylate <=> (Z)-But-2-ene-1,2,3-tricarboxylate + H2O (R04425, EC 4.2.1.99). Catalysed by aconitate hydratase A / 2-methylisocitrate dehydratase: citB.
- Pyruvate <=> Phosphoenolpyruvate. ATP + Pyruvate <=> ADP + Phosphoenolpyruvate (R00200, EC 2.7.1.40). Catalysed by pyruvate kinase: pyk (lilo_1306).
- Pyruvate <=> Acetyl-CoA. Pyruvate + CoA + NAD+ <=> Acetyl-CoA + CO2 + NADH + H+ (R00209, EC 1.2.1.104). Catalysed by pyruvate dehydrogenase E1 component subunit alpha: pdhA (lilo_0036); pyruvate dehydrogenase E1 component subunit beta: pdhB (lilo_0035); dihydrolipoyl dehydrogenase: pdhD (lilo_0033); pyruvate dehydrogenase E2 component (dihydrolipoyllysine-residue acetyltransferase): pdhC (lilo_0034).
- Pyruvate <=> Acetyl-CoA. Acetyl-CoA + Formate <=> CoA + Pyruvate (R00212, EC 2.3.1.54). Catalysed by formate C-acetyltransferase: pfl (lilo_0532).
- L-Glutamate <=> L-Glutamine. 2 L-Glutamate + NADP+ <=> L-Glutamine + 2-Oxoglutarate + NADPH + H+ (R00114, EC 1.4.1.13). Catalysed by glutamate synthase (NADPH) large chain: gltB; glutamate synthase (NADPH) small chain: glnD.
- 2-Oxoglutarate <=> Succinyl-CoA. 2-Oxoglutarate + CoA + NAD+ <=> Succinyl-CoA + CO2 + NADH + H+ (R08549, EC 1.2.1.105). Catalysed by dihydrolipoyl dehydrogenase: pdhD.
- 3-Phospho-D-glycerate <=> 3-Phosphonooxypyruvate. 3-Phospho-D-glycerate + NAD+ <=> 3-Phosphonooxypyruvate + NADH + H+ (R01513, EC 1.1.1.95). Catalysed by D-3-phosphoglycerate dehydrogenase / 2-oxoglutarate reductase: serA (lilo_0490).
- D-Fructose 6-phosphate <=> D-Erythrose 4-phosphate. D-Fructose 6-phosphate + Orthophosphate <=> Acetyl phosphate + D-Erythrose 4-phosphate + H2O (R00761, EC 4.1.2.22). Catalysed by xylulose-5-phosphate/fructose-6-phosphate phosphoketolase: ptk (lilo_1419).
- D-Ribose 5-phosphate <=> 5-Phospho-alpha-D-ribose 1-diphosphate. ATP + D-Ribose 5-phosphate <=> AMP + 5-Phospho-alpha-D-ribose 1-diphosphate (R01049, EC 2.7.6.1). Catalysed by ribose-phosphate pyrophosphokinase: prsA (lilo_0751), prsB (lilo_1861).
- L-Serine <=> O-Acetyl-L-serine. L-Serine + Acetyl-CoA <=> O-Acetyl-L-serine + CoA (R00586, EC 2.3.1.30). Catalysed by serine O-acetyltransferase: cysE (lilo_1857).
- Hydrogen sulfide + O-Acetyl-L-serine <=> Acetate + L-Cysteine. O-Acetyl-L-serine + Hydrogen sulfide <=> L-Cysteine + Acetate (R00897, EC 2.5.1.47). Catalysed by cysteine synthase: cysM (lilo_0429), cysK (lilo_0719).
- L-Serine <=> 5,10-Methylenetetrahydromethanopterin. L-Serine + 5,6,7,8-Tetrahydromethanopterin <=> 5,10-Methylenetetrahydromethanopterin + Glycine + H2O (R09099, EC 2.1.2.1). Catalysed by glycine hydroxymethyltransferase: glyA.
- 2-Phospho-D-glycerate <=> 3-Phospho-D-glycerate (R01518, EC 5.4.2.11). Catalysed by 2,3-bisphosphoglycerate-dependent phosphoglycerate mutase: pmg (lilo_0303), yrgI (lilo_1695).
- alpha-D-Glucose 6-phosphate <=> beta-D-Fructose 6-phosphate (R02740, EC 5.3.1.9). Catalysed by glucose-6-phosphate isomerase: pgiA.
- D-Gluconic acid <=> 6-Phospho-D-gluconate. ATP + D-Gluconic acid <=> ADP + 6-Phospho-D-gluconate (R01737, EC 2.7.1.12). Catalysed by gluconokinase: gntK (lilo_2155).
- L-Aspartate 4-semialdehyde <=> (2S,4S)-4-Hydroxy-2,3,4,5-tetrahydrodipicolinate. L-Aspartate 4-semialdehyde + Pyruvate <=> (2S,4S)-4-Hydroxy-2,3,4,5-tetrahydrodipicolinate + H2O (R10147, EC 4.3.3.7). Catalysed by 4-hydroxy-tetrahydrodipicolinate synthase: dapA (lilo_1544).
- Ammonia <=> L-Glutamine. ATP + L-Glutamate + Ammonia <=> ADP + Orthophosphate + L-Glutamine (R00253, EC 6.3.1.2). Catalysed by glutamine synthetase: glnA (lilo_2173).
- Acrylic acid <=> Acrylamide. Acrylic acid + Ammonia <=> Acrylamide + H2O (R05551, EC 3.5.1.4). Catalysed by amidase: ybgE (lilo_0130).
- 3'-Phosphoadenylyl sulfate <=> Adenylyl sulfate. 3'-Phosphoadenylyl sulfate + H2O <=> Adenylyl sulfate + Orthophosphate (R00508, EC 3.1.3.7). Catalysed by bifunctional oligoribonuclease and PAP phosphatase NrnA: yheB (lilo_0667).
- O-Succinyl-L-homoserine + Hydrogen sulfide <=> L-Homocysteine + Succinate (R01288, EC 2.5.1.48). Catalysed by cystathionine gamma-synthase: metB1 (lilo_1923).
- Carbamoyl phosphate <=> Ammonia + CO2. ATP + Ammonia + HCO3- <=> ADP + Carbamoyl phosphate + H2O (R00150, EC 2.7.2.2). Catalysed by carbamate kinase: arcC3 (lilo_1673), arcC2 (lilo_2022), arcC1 (lilo_2023).
- D-Glucose 1-phosphate <=> UDP-glucose. UTP + D-Glucose 1-phosphate <=> Diphosphate + UDP-glucose (R00289, EC 2.7.7.9). Catalysed by UTP--glucose-1-phosphate uridylyltransferase: hasC (lilo_1313).
- O-Phospho-L-serine <=> L-Serine. O-Phospho-L-serine + H2O <=> L-Serine + Orthophosphate (R00582, EC 3.1.3.3). Catalysed by phosphoserine phosphatase: serB (lilo_0491).
- Ethanol <=> Acetaldehyde. Ethanol + NAD+ <=> Acetaldehyde + NADH + H+ (R00754, EC 1.1.1.1). Catalysed by acetaldehyde dehydrogenase / alcohol dehydrogenase: adhE; alcohol dehydrogenase, propanol-preferring: adhA (lilo_1790).
- D-Fructose 1-phosphate <=> Glycerone phosphate. D-Fructose 1-phosphate <=> Glycerone phosphate + D-Glyceraldehyde (R02568, EC 4.1.2.13). Catalysed by fructose-bisphosphate aldolase, class II: lilo_1276, fbaA.
- D-Glucose 1-phosphate <=> alpha-D-Glucose. D-Glucose 1-phosphate + H2O <=> alpha-D-Glucose + Orthophosphate (R00947, EC 3.1.3.10). Catalysed by glucose-1-phosphatase: ybbC (lilo_0070).
- alpha-D-Glucose <=> beta-D-Glucose (R01602, EC 5.1.3.3). Catalysed by aldose 1-epimerase: xylM (lilo_1427), galM (lilo_1972).
- beta-D-Glucose <=> beta-D-Glucose 6-phosphate. ATP + beta-D-Glucose <=> ADP + beta-D-Glucose 6-phosphate (R01600, EC 2.7.1.2). Catalysed by glucokinase: glk (lilo_2014).
- alpha-D-Glucose <=> alpha-D-Glucose 6-phosphate. ATP + alpha-D-Glucose <=> ADP + alpha-D-Glucose 6-phosphate (R01786, EC 2.7.1.2). Catalysed by glucokinase: glk.
- Butanal <=> Butanoyl-CoA. Butanal + CoA + NAD+ <=> Butanoyl-CoA + NADH + H+ (R01172, EC 1.2.1.10). Catalysed by acetaldehyde dehydrogenase / alcohol dehydrogenase: adhE.
- Benzoyl phosphate <=> Benzoate. Benzoyl phosphate + H2O <=> Benzoate + Orthophosphate (R01421, EC 3.6.1.7). Catalysed by acylphosphatase: yfjC (lilo_0492).
- D-Glucuronate <=> D-Fructuronate (R01482, EC 5.3.1.12). Catalysed by glucuronate isomerase: uxaC.
- L-Homoserine <=> O-Phospho-L-homoserine. ATP + L-Homoserine <=> ADP + O-Phospho-L-homoserine (R01771, EC 2.7.1.39). Catalysed by homoserine kinase: thrB (lilo_1062).
- O-Phospho-L-homoserine <=> L-Threonine. O-Phospho-L-homoserine + H2O <=> L-Threonine + Orthophosphate (R01466, EC 4.2.3.1). Catalysed by threonine synthase: thrC (lilo_2085).
- L-Homoserine <=> L-Aspartate 4-semialdehyde. L-Homoserine + NAD+ <=> L-Aspartate 4-semialdehyde + NADH + H+ (R01773, EC 1.1.1.3). Catalysed by homoserine dehydrogenase: hom (lilo_1061).
- L-Homoserine <=> L-Aspartate 4-semialdehyde. L-Homoserine + NADP+ <=> L-Aspartate 4-semialdehyde + NADPH + H+ (R01775, EC 1.1.1.3). Catalysed by homoserine dehydrogenase: hom.
- L-Homoserine <=> O-Succinyl-L-homoserine. Succinyl-CoA + L-Homoserine <=> CoA + O-Succinyl-L-homoserine (R01777, EC 2.3.1.46). Catalysed by homoserine O-succinyltransferase/O-acetyltransferase: metA (lilo_1924).
- (S)-Lactate <=> Pyruvate. (S)-Lactate + NAD+ <=> Pyruvate + NADH + H+ (R00703, EC 1.1.1.27). Catalysed by L-lactate dehydrogenase: ldhB (lilo_0339), lilo_0407, ldhX (lilo_1030), ldh (lilo_1305).
- (S)-Lactate <=> (S)-Malate. (S)-Malate <=> (S)-Lactate + CO2 (R11074, EC 4.1.1.101). Catalysed by malolactic enzyme: mleS (lilo_0851).
- D-Mannonate <=> D-Fructuronate. D-Mannonate + NAD+ <=> D-Fructuronate + NADH + H+ (R02454, EC 1.1.1.57). Catalysed by fructuronate reductase: uxuB (lilo_1558).
- meso-2,6-Diaminoheptanedioate <=> L-Lysine. meso-2,6-Diaminoheptanedioate <=> L-Lysine + CO2 (R00451, EC 4.1.1.20). Catalysed by diaminopimelate decarboxylase: lysA (lilo_1229).
- D-Fructose <=> D-Fructose 1-phosphate. Protein N(pi)-phospho-L-histidine + D-Fructose <=> Protein histidine + D-Fructose 1-phosphate (R03232, EC 2.7.1.202). Catalysed by fructose PTS system EIIB component: lilo_1275; fructose PTS system EIIBC or EIIC component: fruA (lilo_0908), lilo_1274.
- 2-Carboxy-2,5-dihydro-5-oxofuran-2-acetate <=> 2-Oxo-2,3-dihydrofuran-5-acetate. 2-Carboxy-2,5-dihydro-5-oxofuran-2-acetate <=> 2-Oxo-2,3-dihydrofuran-5-acetate + CO2 (R03470, EC 4.1.1.44). Catalysed by 4-carboxymuconolactone decarboxylase: yphJ (lilo_1465), pcaC (lilo_1966).
- O-Phospho-L-serine <=> 3-Phosphonooxypyruvate. O-Phospho-L-serine + 2-Oxoglutarate <=> 3-Phosphonooxypyruvate + L-Glutamate (R04173, EC 2.6.1.52). Catalysed by phosphoserine aminotransferase: serC (lilo_0489).
- 2,3,4,5-Tetrahydrodipicolinate <=> (2S,4S)-4-Hydroxy-2,3,4,5-tetrahydrodipicolinate. 2,3,4,5-Tetrahydrodipicolinate + NAD+ + H2O <=> (2S,4S)-4-Hydroxy-2,3,4,5-tetrahydrodipicolinate + NADH + H+ (R04198, EC 1.17.1.8). Catalysed by 4-hydroxy-tetrahydrodipicolinate reductase: dapB (lilo_1485).
- 2,3,4,5-Tetrahydrodipicolinate <=> (2S,4S)-4-Hydroxy-2,3,4,5-tetrahydrodipicolinate. 2,3,4,5-Tetrahydrodipicolinate + NADP+ + H2O <=> (2S,4S)-4-Hydroxy-2,3,4,5-tetrahydrodipicolinate + NADPH + H+ (R04199, EC 1.17.1.8). Catalysed by 4-hydroxy-tetrahydrodipicolinate reductase: dapB.
- 2,3,4,5-Tetrahydrodipicolinate <=> N-Succinyl-2-L-amino-6-oxoheptanedioate. Succinyl-CoA + 2,3,4,5-Tetrahydrodipicolinate + H2O <=> CoA + N-Succinyl-2-L-amino-6-oxoheptanedioate (R04365, EC 2.3.1.117). Catalysed by 2,3,4,5-tetrahydropyridine-2,6-dicarboxylate N-succinyltransferase: ychH (lilo_0236).
- N-Succinyl-LL-2,6-diaminoheptanedioate <=> N-Succinyl-2-L-amino-6-oxoheptanedioate. N-Succinyl-LL-2,6-diaminoheptanedioate + 2-Oxoglutarate <=> N-Succinyl-2-L-amino-6-oxoheptanedioate + L-Glutamate (R04475, EC 2.6.1.17). Catalysed by acetylornithine/N-succinyldiaminopimelate aminotransferase: argD (lilo_0738).
- trans-3-Chloro-2-propene-1-ol <=> trans-3-Chloroallyl aldehyde. trans-3-Chloro-2-propene-1-ol + NAD+ <=> trans-3-Chloroallyl aldehyde + NADH + H+ (R05233, EC 1.1.1.1). Catalysed by acetaldehyde dehydrogenase / alcohol dehydrogenase: adhE; alcohol dehydrogenase, propanol-preferring: adhA.
- cis-3-Chloro-2-propene-1-ol <=> cis-3-Chloroallyl aldehyde. cis-3-Chloro-2-propene-1-ol + NAD+ <=> cis-3-Chloroallyl aldehyde + NADH + H+ (R05234, EC 1.1.1.1). Catalysed by acetaldehyde dehydrogenase / alcohol dehydrogenase: adhE; alcohol dehydrogenase, propanol-preferring: adhA.
- D-Mannonate <=> 2-Dehydro-3-deoxy-D-gluconate. D-Mannonate <=> 2-Dehydro-3-deoxy-D-gluconate + H2O (R05606, EC 4.2.1.8). Catalysed by mannonate dehydratase: uxuA (lilo_1557).
- 1-Hydroxymethylnaphthalene <=> 1-Naphthaldehyde. 1-Hydroxymethylnaphthalene + NAD+ <=> 1-Naphthaldehyde + NADH + H+ (R06917, EC 1.1.1.1). Catalysed by acetaldehyde dehydrogenase / alcohol dehydrogenase: adhE; alcohol dehydrogenase, propanol-preferring: adhA.
- (2-Naphthyl)methanol <=> 2-Naphthaldehyde. (2-Naphthyl)methanol + NAD+ <=> 2-Naphthaldehyde + NADH + H+ (R06927, EC 1.1.1.1). Catalysed by acetaldehyde dehydrogenase / alcohol dehydrogenase: adhE; alcohol dehydrogenase, propanol-preferring: adhA.
- 2-Phenylacetamide <=> Phenylacetic acid. 2-Phenylacetamide + H2O <=> Phenylacetic acid + Ammonia (R02540, EC 3.5.1.4). Catalysed by amidase: ybgE.
- Benzamide <=> Benzoate. Benzamide + H2O <=> Benzoate + Ammonia (R05590, EC 3.5.1.4). Catalysed by amidase: ybgE.

## Modules complete in this genome
- Pentose phosphate pathway, oxidative phase, glucose-6P => ribulose-5P (M00006)
- Phosphate acetyltransferase-acetate kinase pathway, acetyl-CoA => acetate (M00579)
